AGORA2 Pseudomonas aeruginosa PACS2: Arginine and proline metabolism
Organism: Pseudomonas aeruginosa PACS2
50 reactions and 91 genes.
Reactions are grouped by the subsystem they have in other AGORA2 strains.

1. trans-4-Hydroxy-L-proline 2-epimerase (4HPROI), EC 5.1.1.8
   trans-4-hydroxy-L-proline <-> cis-4-Hydroxy-D-proline  (cytoplasm)
   Genes: A0K_RS09285 or WP_009877037.1
   MetaNetX MNXR85052

2. cis-4-Hydroxy-D-proline:oxygen oxidoreductase (deaminating) (4HPROOX), EC 1.4.3.3
   cis-4-Hydroxy-D-proline + O2 -> 1-Pyrroline-4-hydroxy-2-carboxylate + Hydrogen peroxide + H+  (cytoplasm)
   Genes: A0K_RS09280 or WP_009876113.1
   MetaNetX MNXR5468

3. 1-Pyrroline-4-hydroxy-2-carboxylate aminohydrolase (decyclizing) (1P4H2CBXLAH), EC 3.5.4.22
   1-Pyrroline-4-hydroxy-2-carboxylate + H2O + H+ <-> 2,5-Dioxopentanoate + Ammonium  (cytoplasm)
   Genes: A0K_RS09205 or A0K_RS24450
   MetaNetX MNXR93752

4. 5-deoxyadenosine nuclosidase (5DOAN)
   5-Deoxyadenosine + H2O -> 5-deoxyribose + Adenine  (cytoplasm)

5. Trans-aconitate methyltransferase (ACONMT), EC 2.1.1.144
   trans-Aconitate + S-Adenosyl-L-methionine -> E-3-carboxy-2-pentenedioate 6-methyl ester + S-Adenosyl-L-homocysteine  (cytoplasm)
   Genes: A0K_RS16055 or WP_023131482.1
   MetaNetX MNXR441

6. S-Adenosyl-L-methionine:[myelin-basic-protein]-arginine N-omega methyltransferase (MBPAOMT)
   S-Adenosyl-L-methionine + [Myeline basic protein] L-arginine <-> S-Adenosyl-L-homocysteine + H+ + [Myeline basic protein] N(omega)-methyl-L-arginine  (cytoplasm)
   Genes: WP_009876264.1

7. acetylornithine transaminase (ACOTA), EC 2.6.1.11
   N(2)-acetyl-L-ornithine + 2-Oxoglutarate <-> 2-acetamido-5-oxopentanoate + L-glutamate  (cytoplasm)
   Genes: 388272.4.670_7.peg
   MetaNetX MNXR30610

8. glutamate 5-kinase (GLU5K), EC 2.7.2.11
   ATP + L-glutamate -> ADP + L-Glutamate 5-phosphate  (cytoplasm)
   Genes: 388272.4.821.peg
   MetaNetX MNXR32778

9. Glutamate-5-semialdehyde dehydrogenase, reversible (G5SDr), EC 1.2.1.41
   L-Glutamate 5-phosphate + H+ + NADPH <-> L-Glutamate 5-semialdehyde + NADP+ + phosphate  (cytoplasm)
   Genes: 388272.4.4805.peg
   MetaNetX MNXR2454

10. L-Ornithine:2-oxo-acid aminotransferase (ORNOAAT)
   2-Oxocarboxylate + Ornithine <-> L-Glutamate 5-semialdehyde + H+ + L-2-Amino acid  (cytoplasm)
   Genes: WP_003122142.1

11. L-ornithine:2-oxoglutarate aminotransferase (ORNAT)
   2-Oxoglutarate + Ornithine <-> 3,4-Dihydro-2H-Pyrrole-2-carboxylate + L-glutamate + H2O + H+  (cytoplasm)
   Genes: WP_003122142.1

12. ornithine transacetylase (ORNTAC), EC 2.3.1.35
   N(2)-acetyl-L-ornithine + L-glutamate <-> N-acetyl-L-glutamate(2-) + Ornithine  (cytoplasm)
   Genes: 388272.4.5639_17.peg
   MetaNetX MNXR32051

13. acetylglutamate kinase (ACGK), EC 2.7.2.8
   N-acetyl-L-glutamate(2-) + ATP -> N-acetyl-L-gamma-glutamyl phosphate(3-) + ADP  (cytoplasm)
   Genes: 388272.4.1080_19_1.peg
   MetaNetX MNXR382

14. L-Arginine:glycine amidinotransferase (ARGAMDTR)
   4-Aminobutanoate + L-arginine <-> 4-Guanidinobutanoate + Ornithine  (cytoplasm)
   Genes: WP_009876707.1 or A0K_RS17980

15. 4-Guanidinobutanoate amidinohydrolase (4GBTAH)
   4-Guanidinobutanoate + H2O <-> 4-Aminobutanoate + Urea  (cytoplasm)
   Genes: A0K_RS02220 or WP_009875736.1

16. urease (UREA), EC 3.5.1.5
   H2O + 2 H+ + Urea -> CO2 + 2 Ammonium  (cytoplasm)
   Genes: (A0K_RS26580 and A0K_RS26585 and A0K_RS26570) or ((WP_003095528.1 or A0K_RS26705) and (WP_003095530.1 or A0K_RS26710) and A0K_RS26565 and (WP_003095526.1 or A0K_RS26700)) or A0K_RS01470
   MetaNetX MNXR84402

17. ornithine cyclodeaminase (ORNCD), EC 4.3.1.12
   Ornithine -> Ammonium + L-proline  (cytoplasm)
   Genes: 388272.4.5318.peg
   MetaNetX MNXR83536

18. L-ProlineNADP+ 5-oxidoreductase (P5CRyr), EC 1.5.1.2
   NADP+ + L-proline <-> 1-Pyrroline-5-carboxylate + 2 H+ + NADPH  (cytoplasm)
   Genes: A0K_RS02000 or WP_003084546.1
   MetaNetX MNXR7299

19. L-ProlineNAD+ 5-Oxidoreductase (PRO1x), EC 1.5.1.2, 1.5.99.8
   NAD+ + L-proline -> 1-Pyrroline-5-carboxylate + 2 H+ + NADH  (cytoplasm)
   Genes: A0K_RS02000 or WP_003084546.1
   Rhea 14108; KEGG R01248; MetaNetX MNXR102303

20. Proline Dehydrogenase (PROD2), EC 1.5.-.-, 1.5.99.8
   FAD + L-proline -> 1-Pyrroline-5-carboxylate + FADH2 + H+  (cytoplasm)
   Genes: A0K_RS06750
   KEGG R10507; MetaNetX MNXR103187

21. proline racemase (PROLR), EC 5.1.1.4
   L-proline <-> D-proline  (cytoplasm)
   Genes: A0K_RS09285
   MetaNetX MNXR5681

22. ornithine transaminase (ORNTA), EC 2.6.1.13
   2-Oxoglutarate + Ornithine -> L-Glutamate 5-semialdehyde + L-glutamate  (cytoplasm)
   Genes: WP_003122142.1
   MetaNetX MNXR32050

23. Adenosylmethionine Decarboxylase (ADMDC), EC 4.1.1.50
   S-Adenosyl-L-methionine + H+ -> S-Adenosylmethioninamine + CO2  (cytoplasm)
   Genes: A0K_RS03275 or A0K_RS26080
   Rhea 15984; KEGG R00178; MetaNetX MNXR95455

24. allophanate hydrolase (ALPHNH), EC 3.5.1.54
   Allophanate + H2O + 3 H+ -> 2 CO2 + 2 Ammonium  (cytoplasm)
   Genes: WP_009875746.1 or WP_003161747.1 or WP_009875885.1 or WP_009876360.1 or ((A0K_RS04995 or A0K_RS02515 or A0K_RS13580) and (A0K_RS02520 or A0K_RS05000 or A0K_RS13575))
   MetaNetX MNXR81667

25. amidase (AMID), EC 3.5.1.4
   4-Guanidinobutanamide + H2O -> 4-Guanidinobutanoate + Ammonium  (cytoplasm)
   Genes: A0K_RS23140 or A0K_RS22095 or A0K_RS20985
   MetaNetX MNXR81677

26. amidase (AMID2), EC 3.5.1.4
   H2O + 2-Phenylacetamide -> Ammonium + phenylacetate  (cytoplasm)
   Genes: A0K_RS23140 or A0K_RS22095 or A0K_RS20985
   MetaNetX MNXR81678

27. amidase (AMID4), EC 3.5.1.4
   Acetamide + H2O -> Acetate + Ammonium  (cytoplasm)
   Genes: A0K_RS23140 or A0K_RS20985 or A0K_RS22095
   MetaNetX MNXR81680

28. amidase (AMID5), EC 3.5.1.4
   Acrylamide + H2O -> acrylate + Ammonium  (cytoplasm)
   Genes: A0K_RS20985 or A0K_RS22095 or A0K_RS23140
   MetaNetX MNXR81681

29. Arginine deiminase (ARGDA), EC 3.5.3.6
   L-arginine + H2O -> L-citrulline + Ammonium  (cytoplasm)
   Genes: A0K_RS28215 or WP_003100029.1 or A0K_RS28215 or WP_003100029.1
   MetaNetX MNXR81722

30. arginine decarboxylase (ARGDC), EC 4.1.1.19
   L-arginine + H+ -> agmatinium(2+) + CO2  (cytoplasm)
   Genes: A0K_RS26435 or WP_003095365.1
   MetaNetX MNXR778

31. Agmantine deiminase (AGMD), EC 3.5.3.12
   agmatinium(2+) + H2O -> N-Carbamoylputrescine + Ammonium  (cytoplasm)
   Genes: WP_003144947.1 or A0K_RS01465
   MetaNetX MNXR81576

32. agmatinase (AGMT), EC 3.5.3.11
   agmatinium(2+) + H2O -> Putrescine + Urea  (cytoplasm)
   Genes: WP_003082966.1 or WP_003104498.1
   MetaNetX MNXR558

33. Spermidine:putrescine 4-aminobutyltransferase (PSCNABT)
   Putrescine + Spermidine <-> trimethylenediaminium + Homospermidine  (cytoplasm)
   Genes: WP_003116143.1

34. Arginine racemase (ARGR)
   L-arginine <-> D-arginine  (cytoplasm)
   Genes: A0K_RS11650 or A0K_RS28310 or A0K_RS19150

35. Arginine succinyltransferase (AST), EC 2.3.1.109
   L-arginine + Succinyl-CoA -> CoA + H+ + N2-Succinyl-L-arginine  (cytoplasm)
   Genes: A0K_RS07370
   MetaNetX MNXR879

36. Succinylarginine dihydrolase (SADH), EC 2.6.1.69
   2 H2O + 2 H+ + N2-Succinyl-L-arginine -> CO2 + 2 Ammonium + N2-Succinyl-L-ornithine  (cytoplasm)
   Genes: A0K_RS07380 or WP_003085956.1 or WP_003100029.1 or A0K_RS28215
   MetaNetX MNXR84149

37. Succinylornithine transaminase (SOTA), EC 2.6.1.81
   2-Oxoglutarate + N2-Succinyl-L-ornithine -> L-glutamate + N2-Succinyl-L-glutamate 5-semialdehyde  (cytoplasm)
   Genes: A0K_RS07360
   MetaNetX MNXR32423

38. Succinylglutamic semialdehyde dehydrogenase (SGSAD), EC 1.2.1.71
   H2O + NAD+ + N2-Succinyl-L-glutamate 5-semialdehyde -> 2 H+ + NADH + N2-Succinyl-L-glutamate  (cytoplasm)
   Genes: A0K_RS07375
   MetaNetX MNXR4831

39. Succinylglutamate desuccinylase (SGDS), EC 3.5.1.96
   H2O + N2-Succinyl-L-glutamate -> L-glutamate + Succinate  (cytoplasm)
   Genes: A0K_RS07390 or WP_003085962.1 or WP_003085962.1 or A0K_RS07390
   MetaNetX MNXR32394

40. Carbamate kinase (CBMKr), EC 2.7.2.2
   ATP + CO2 + Ammonium <-> ADP + Carbamoyl phosphate + 2 H+  (cytoplasm)
   Genes: WP_003100033.1 or A0K_RS28225
   MetaNetX MNXR81878

41. N-acetylornithine carbamoyltransferase (ACOCT), EC 2.1.3.9
   N(2)-acetyl-L-ornithine + Carbamoyl phosphate -> N-Acetyl-L-citrulline + phosphate  (cytoplasm)
   Genes: A0K_RS02790 or WP_023086923.1
   MetaNetX MNXR8742

42. Creatinine iminohydrolase (CRTNIH)
   creatinine + H2O + H+ <-> N-Methylhydantoin + Ammonium  (cytoplasm)
   Genes: A0K_RS24440 or A0K_RS24405 or WP_003110510.1

43. L-Erythro-4-Hydroxyglutamate:2-Oxoglutarate Aminotransferase (EHGLAT), EC 2.6.1.1
   2-Oxoglutarate + erythro-4-hydroxy-L-glutamate(1-) -> 4-hydroxy-2-oxoglutarate(2-) + L-glutamate  (cytoplasm)
   Genes: A0K_RS07235 or A0K_RS11225 or A0K_RS29565 or A0K_RS28795 or WP_003136388.1 or WP_003104588.1
   MetaNetX MNXR33771

44. 2-dehydro-3-deoxy-phosphogluconate aldolase (DDPGA), EC 4.1.2.14
   4-hydroxy-2-oxoglutarate(2-) <-> glyoxylate + Pyruvate  (cytoplasm)
   Genes: ((A0K_RS19760 or A0K_RS19995) and (A0K_RS19760 or A0K_RS19995)) or A0K_RS19995 or A0K_RS19760
   MetaNetX MNXR1487

45. gamma-glutamyl-gamma aminobutyric acid dehydrogenase (GGGABADr), EC 1.2.1.-
   gamma-glutamyl-gamma-butyraldehyde + H2O + NADP+ <-> gamma-glutamyl-gamma aminobutyric acid + 2 H+ + NADPH  (cytoplasm)
   Genes: A0K_RS19690 or WP_003111187.1 or A0K_RS20685
   MetaNetX MNXR2598

46. Gamma-glutamyl-gamma aminobutyric acid dehydrogenase, NAD (GGGABARr), EC 1.2.1.-
   gamma-glutamyl-gamma-butyraldehyde + H2O + NAD+ <-> gamma-glutamyl-gamma aminobutyric acid + 2 H+ + NADH  (cytoplasm)
   Genes: A0K_RS19690 or WP_003111187.1 or A0K_RS20685
   MetaNetX MNXR85589

47. 5-Methylthioadenosine Phosphorylase (MTAP), EC 2.4.2.28
   5-Methylthioadenosine + phosphate -> 5-Methylthio-5-deoxy-D-ribose 1-phosphate + Adenine  (cytoplasm)
   Genes: WP_003122475.1
   Rhea 11855; KEGG R01402; MetaNetX MNXR101745

48. 5-Methylthioribose-1-Phosphate Isomerase (MTRI), EC 5.3.1.23
   5-Methylthio-5-deoxy-D-ribose 1-phosphate <-> 5-Methylthio-5-deoxy-D-ribulose 1-phosphate  (cytoplasm)
   Genes: A0K_RS19935 or WP_003091449.1
   Rhea 19992; KEGG R04420; MetaNetX MNXR101759

49. 5-Methylthio-5-Deoxy-D-Ribulose 1-Phosphate Dehydratase (MDRPD), EC 4.2.1.109
   5-Methylthio-5-deoxy-D-ribulose 1-phosphate -> 2,3-diketo-5-methylthio-1-phosphopentane + H2O  (cytoplasm)
   Genes: A0K_RS11370 or WP_003087655.1
   Rhea 15552; KEGG R07392; MetaNetX MNXR101445

50. Proline dehydrogenase (trans-4-Hydroxy-L-proline) (PROD3), EC 1.5.99.8
   trans-4-hydroxy-L-proline + FAD <-> L-1-Pyrroline-3-hydroxy-5-carboxylate + FADH2 + H+  (cytoplasm)
   Genes: A0K_RS06750
   MetaNetX MNXR85051

Genes: A0K_RS09205, A0K_RS24450, A0K_RS02220, WP_009875736.1, A0K_RS09285, WP_009877037.1, A0K_RS09280, WP_009876113.1, 388272.4.1080_19_1.peg, A0K_RS02790, WP_023086923.1, A0K_RS16055, WP_023131482.1, 388272.4.670_7.peg, A0K_RS03275, A0K_RS26080, WP_003144947.1, A0K_RS01465, WP_003082966.1, WP_003104498.1, WP_009875746.1, WP_003161747.1, WP_009875885.1, WP_009876360.1, A0K_RS04995, A0K_RS02515, A0K_RS13580, A0K_RS02520, A0K_RS05000, A0K_RS13575, A0K_RS23140, A0K_RS22095, A0K_RS20985, WP_009876707.1, A0K_RS17980, A0K_RS28215, WP_003100029.1, A0K_RS26435, WP_003095365.1, A0K_RS11650, A0K_RS28310, A0K_RS19150, A0K_RS07370, WP_003100033.1, A0K_RS28225, A0K_RS24440, A0K_RS24405, WP_003110510.1, A0K_RS19760, A0K_RS19995, A0K_RS07235, A0K_RS11225, A0K_RS29565, A0K_RS28795, WP_003136388.1, WP_003104588.1, 388272.4.4805.peg, A0K_RS19690, WP_003111187.1, A0K_RS20685, 388272.4.821.peg, WP_009876264.1, A0K_RS11370, WP_003087655.1, WP_003122475.1, A0K_RS19935, WP_003091449.1, WP_003122142.1, 388272.4.5318.peg, 388272.4.5639_17.peg, A0K_RS02000, WP_003084546.1, A0K_RS06750, WP_003116143.1, A0K_RS07380, WP_003085956.1, A0K_RS07390, WP_003085962.1, A0K_RS07375, A0K_RS07360, A0K_RS26580, A0K_RS26585, A0K_RS26570, WP_003095528.1, A0K_RS26705, WP_003095530.1, A0K_RS26710, A0K_RS26565, WP_003095526.1, A0K_RS26700, A0K_RS01470